modelKMX_Humantransferin (edkerk/pcSecYeastSpecies): Reactions with no subsystem (part 95 of 106)
Organism: an organism or community that the file does not name
17128 reactions and 738 genes.

16223. r_KLMA_30512_peptide_translation
   665 ATP + 1330 H2O + 665 GTP + 20 Val-tRNA(Val) + 18 Ile-tRNA(Ile) + 32 Leu-tRNA(Leu) + 14 Trp-tRNA(Trp) + 9 Met-tRNA(Met) + 4 Cys-tRNA(Cys) + 7 His-tRNA(His) + 18 Tyr-tRNA(Tyr) + 17 Ala-tRNA(Ala) + 14 Asn-tRNA(Asn) + 11 Gln-tRNA(Gln) + 18 Gly-tRNA(Gly) + 18 Lys-tRNA(Lys) + 21 Phe-tRNA(Phe) + 12 Pro-tRNA(Pro) + 21 Ser-tRNA(Ser) + 9 Thr-tRNA(Thr) + 22 Asp-tRNA(Asp) + 19 s_0428 + 28 s_0748 => 1330 H+ + 665 ADP + 1330 phosphate + 665 GDP + 20 tRNA(Val), cytoplasmic + 18 tRNA(Ile), cytoplasmic + 32 tRNA(Leu), cytoplasmic + 14 tRNA(Trp), cytoplasmic + 9 tRNA(Met), cytoplasmic + 4 tRNA(Cys), cytoplasmic + 7 tRNA(His), cytoplasmic + 18 tRNA(Tyr), cytoplasmic + 17 tRNA(Ala), cytoplasmic + 14 tRNA(Asn), cytoplasmic + 11 tRNA(Gln), cytoplasmic + 18 tRNA(Gly), cytoplasmic + 18 tRNA(Lys), cytoplasmic + 21 tRNA(Phe), cytoplasmic + 12 tRNA(Pro), cytoplasmic + 21 tRNA(Ser), cytoplasmic + 9 tRNA(Thr), cytoplasmic + 22 tRNA(Asp), cytoplasmic + 19 s_1583 + 28 s_1591 + KLMA 30512 peptide  (cytoplasm)

16224. r_KLMA_30519_peptide_translation
   1947 ATP + 3894 H2O + 1947 GTP + 76 Val-tRNA(Val) + 77 Ile-tRNA(Ile) + 116 Leu-tRNA(Leu) + 5 Trp-tRNA(Trp) + 17 Met-tRNA(Met) + 8 Cys-tRNA(Cys) + 18 His-tRNA(His) + 28 Tyr-tRNA(Tyr) + 63 Ala-tRNA(Ala) + 50 Asn-tRNA(Asn) + 28 Gln-tRNA(Gln) + 36 Gly-tRNA(Gly) + 74 Lys-tRNA(Lys) + 26 Phe-tRNA(Phe) + 30 Pro-tRNA(Pro) + 79 Ser-tRNA(Ser) + 60 Thr-tRNA(Thr) + 63 Asp-tRNA(Asp) + 42 s_0428 + 77 s_0748 => 3894 H+ + 1947 ADP + 3894 phosphate + 1947 GDP + 76 tRNA(Val), cytoplasmic + 77 tRNA(Ile), cytoplasmic + 116 tRNA(Leu), cytoplasmic + 5 tRNA(Trp), cytoplasmic + 17 tRNA(Met), cytoplasmic + 8 tRNA(Cys), cytoplasmic + 18 tRNA(His), cytoplasmic + 28 tRNA(Tyr), cytoplasmic + 63 tRNA(Ala), cytoplasmic + 50 tRNA(Asn), cytoplasmic + 28 tRNA(Gln), cytoplasmic + 36 tRNA(Gly), cytoplasmic + 74 tRNA(Lys), cytoplasmic + 26 tRNA(Phe), cytoplasmic + 30 tRNA(Pro), cytoplasmic + 79 tRNA(Ser), cytoplasmic + 60 tRNA(Thr), cytoplasmic + 63 tRNA(Asp), cytoplasmic + 42 s_1583 + 77 s_1591 + KLMA 30519 peptide  (cytoplasm)

16225. r_KLMA_30546_peptide_translation
   1091 ATP + 2182 H2O + 1091 GTP + 45 Val-tRNA(Val) + 35 Ile-tRNA(Ile) + 51 Leu-tRNA(Leu) + Trp-tRNA(Trp) + 4 Met-tRNA(Met) + 3 Cys-tRNA(Cys) + 11 His-tRNA(His) + 10 Tyr-tRNA(Tyr) + 57 Ala-tRNA(Ala) + 30 Asn-tRNA(Asn) + 11 Gln-tRNA(Gln) + 29 Gly-tRNA(Gly) + 47 Lys-tRNA(Lys) + 22 Phe-tRNA(Phe) + 22 Pro-tRNA(Pro) + 37 Ser-tRNA(Ser) + 28 Thr-tRNA(Thr) + 48 Asp-tRNA(Asp) + 13 s_0428 + 41 s_0748 => 2182 H+ + 1091 ADP + 2182 phosphate + 1091 GDP + 45 tRNA(Val), cytoplasmic + 35 tRNA(Ile), cytoplasmic + 51 tRNA(Leu), cytoplasmic + tRNA(Trp), cytoplasmic + 4 tRNA(Met), cytoplasmic + 3 tRNA(Cys), cytoplasmic + 11 tRNA(His), cytoplasmic + 10 tRNA(Tyr), cytoplasmic + 57 tRNA(Ala), cytoplasmic + 30 tRNA(Asn), cytoplasmic + 11 tRNA(Gln), cytoplasmic + 29 tRNA(Gly), cytoplasmic + 47 tRNA(Lys), cytoplasmic + 22 tRNA(Phe), cytoplasmic + 22 tRNA(Pro), cytoplasmic + 37 tRNA(Ser), cytoplasmic + 28 tRNA(Thr), cytoplasmic + 48 tRNA(Asp), cytoplasmic + 13 s_1583 + 41 s_1591 + KLMA 30546 peptide  (cytoplasm)

16226. r_KLMA_30694_peptide_translation
   1723 ATP + 3446 H2O + 1723 GTP + 35 Val-tRNA(Val) + 76 Ile-tRNA(Ile) + 106 Leu-tRNA(Leu) + 6 Trp-tRNA(Trp) + 20 Met-tRNA(Met) + 5 Cys-tRNA(Cys) + 14 His-tRNA(His) + 28 Tyr-tRNA(Tyr) + 26 Ala-tRNA(Ala) + 51 Asn-tRNA(Asn) + 41 Gln-tRNA(Gln) + 15 Gly-tRNA(Gly) + 70 Lys-tRNA(Lys) + 55 Phe-tRNA(Phe) + 24 Pro-tRNA(Pro) + 84 Ser-tRNA(Ser) + 46 Thr-tRNA(Thr) + 67 Asp-tRNA(Asp) + 25 s_0428 + 67 s_0748 => 3446 H+ + 1723 ADP + 3446 phosphate + 1723 GDP + 35 tRNA(Val), cytoplasmic + 76 tRNA(Ile), cytoplasmic + 106 tRNA(Leu), cytoplasmic + 6 tRNA(Trp), cytoplasmic + 20 tRNA(Met), cytoplasmic + 5 tRNA(Cys), cytoplasmic + 14 tRNA(His), cytoplasmic + 28 tRNA(Tyr), cytoplasmic + 26 tRNA(Ala), cytoplasmic + 51 tRNA(Asn), cytoplasmic + 41 tRNA(Gln), cytoplasmic + 15 tRNA(Gly), cytoplasmic + 70 tRNA(Lys), cytoplasmic + 55 tRNA(Phe), cytoplasmic + 24 tRNA(Pro), cytoplasmic + 84 tRNA(Ser), cytoplasmic + 46 tRNA(Thr), cytoplasmic + 67 tRNA(Asp), cytoplasmic + 25 s_1583 + 67 s_1591 + KLMA 30694 peptide  (cytoplasm)

16227. r_KLMA_40137_peptide_translation
   1163 ATP + 2326 H2O + 1163 GTP + 42 Val-tRNA(Val) + 44 Ile-tRNA(Ile) + 77 Leu-tRNA(Leu) + 15 Trp-tRNA(Trp) + 11 Met-tRNA(Met) + 6 Cys-tRNA(Cys) + 10 His-tRNA(His) + 26 Tyr-tRNA(Tyr) + 45 Ala-tRNA(Ala) + 29 Asn-tRNA(Asn) + 17 Gln-tRNA(Gln) + 36 Gly-tRNA(Gly) + 24 Lys-tRNA(Lys) + 32 Phe-tRNA(Phe) + 23 Pro-tRNA(Pro) + 41 Ser-tRNA(Ser) + 33 Thr-tRNA(Thr) + 23 Asp-tRNA(Asp) + 23 s_0428 + 24 s_0748 => 2326 H+ + 1163 ADP + 2326 phosphate + 1163 GDP + 42 tRNA(Val), cytoplasmic + 44 tRNA(Ile), cytoplasmic + 77 tRNA(Leu), cytoplasmic + 15 tRNA(Trp), cytoplasmic + 11 tRNA(Met), cytoplasmic + 6 tRNA(Cys), cytoplasmic + 10 tRNA(His), cytoplasmic + 26 tRNA(Tyr), cytoplasmic + 45 tRNA(Ala), cytoplasmic + 29 tRNA(Asn), cytoplasmic + 17 tRNA(Gln), cytoplasmic + 36 tRNA(Gly), cytoplasmic + 24 tRNA(Lys), cytoplasmic + 32 tRNA(Phe), cytoplasmic + 23 tRNA(Pro), cytoplasmic + 41 tRNA(Ser), cytoplasmic + 33 tRNA(Thr), cytoplasmic + 23 tRNA(Asp), cytoplasmic + 23 s_1583 + 24 s_1591 + KLMA 40137 peptide  (cytoplasm)

16228. r_KLMA_40185_peptide_translation
   607 ATP + 1214 H2O + 607 GTP + 13 Val-tRNA(Val) + 15 Ile-tRNA(Ile) + 39 Leu-tRNA(Leu) + 3 Trp-tRNA(Trp) + 7 Met-tRNA(Met) + 2 Cys-tRNA(Cys) + 6 His-tRNA(His) + 19 Tyr-tRNA(Tyr) + 20 Ala-tRNA(Ala) + 13 Asn-tRNA(Asn) + 12 Gln-tRNA(Gln) + 21 Gly-tRNA(Gly) + 20 Lys-tRNA(Lys) + 18 Phe-tRNA(Phe) + 5 Pro-tRNA(Pro) + 24 Ser-tRNA(Ser) + 12 Thr-tRNA(Thr) + 19 Asp-tRNA(Asp) + 13 s_0428 + 22 s_0748 => 1214 H+ + 607 ADP + 1214 phosphate + 607 GDP + 13 tRNA(Val), cytoplasmic + 15 tRNA(Ile), cytoplasmic + 39 tRNA(Leu), cytoplasmic + 3 tRNA(Trp), cytoplasmic + 7 tRNA(Met), cytoplasmic + 2 tRNA(Cys), cytoplasmic + 6 tRNA(His), cytoplasmic + 19 tRNA(Tyr), cytoplasmic + 20 tRNA(Ala), cytoplasmic + 13 tRNA(Asn), cytoplasmic + 12 tRNA(Gln), cytoplasmic + 21 tRNA(Gly), cytoplasmic + 20 tRNA(Lys), cytoplasmic + 18 tRNA(Phe), cytoplasmic + 5 tRNA(Pro), cytoplasmic + 24 tRNA(Ser), cytoplasmic + 12 tRNA(Thr), cytoplasmic + 19 tRNA(Asp), cytoplasmic + 13 s_1583 + 22 s_1591 + KLMA 40185 peptide  (cytoplasm)

16229. r_KLMA_40289_peptide_translation
   315 ATP + 630 H2O + 315 GTP + 9 Val-tRNA(Val) + 16 Ile-tRNA(Ile) + 15 Leu-tRNA(Leu) + Trp-tRNA(Trp) + 8 Met-tRNA(Met) + 3 Cys-tRNA(Cys) + 3 His-tRNA(His) + 7 Tyr-tRNA(Tyr) + 7 Ala-tRNA(Ala) + 5 Asn-tRNA(Asn) + 6 Gln-tRNA(Gln) + 4 Gly-tRNA(Gly) + 11 Lys-tRNA(Lys) + 6 Phe-tRNA(Phe) + Pro-tRNA(Pro) + 14 Ser-tRNA(Ser) + 9 Thr-tRNA(Thr) + 12 Asp-tRNA(Asp) + 8 s_0428 + 12 s_0748 => 630 H+ + 315 ADP + 630 phosphate + 315 GDP + 9 tRNA(Val), cytoplasmic + 16 tRNA(Ile), cytoplasmic + 15 tRNA(Leu), cytoplasmic + tRNA(Trp), cytoplasmic + 8 tRNA(Met), cytoplasmic + 3 tRNA(Cys), cytoplasmic + 3 tRNA(His), cytoplasmic + 7 tRNA(Tyr), cytoplasmic + 7 tRNA(Ala), cytoplasmic + 5 tRNA(Asn), cytoplasmic + 6 tRNA(Gln), cytoplasmic + 4 tRNA(Gly), cytoplasmic + 11 tRNA(Lys), cytoplasmic + 6 tRNA(Phe), cytoplasmic + tRNA(Pro), cytoplasmic + 14 tRNA(Ser), cytoplasmic + 9 tRNA(Thr), cytoplasmic + 12 tRNA(Asp), cytoplasmic + 8 s_1583 + 12 s_1591 + KLMA 40289 peptide  (cytoplasm)

16230. r_KLMA_40330_peptide_translation
   381 ATP + 762 H2O + 381 GTP + 12 Val-tRNA(Val) + 14 Ile-tRNA(Ile) + 26 Leu-tRNA(Leu) + Trp-tRNA(Trp) + 4 Met-tRNA(Met) + 5 His-tRNA(His) + 6 Tyr-tRNA(Tyr) + 12 Ala-tRNA(Ala) + 9 Asn-tRNA(Asn) + 6 Gln-tRNA(Gln) + 12 Gly-tRNA(Gly) + 14 Lys-tRNA(Lys) + 7 Phe-tRNA(Phe) + 7 Pro-tRNA(Pro) + 13 Ser-tRNA(Ser) + 7 Thr-tRNA(Thr) + 15 Asp-tRNA(Asp) + 5 s_0428 + 15 s_0748 => 762 H+ + 381 ADP + 762 phosphate + 381 GDP + 12 tRNA(Val), cytoplasmic + 14 tRNA(Ile), cytoplasmic + 26 tRNA(Leu), cytoplasmic + tRNA(Trp), cytoplasmic + 4 tRNA(Met), cytoplasmic + 5 tRNA(His), cytoplasmic + 6 tRNA(Tyr), cytoplasmic + 12 tRNA(Ala), cytoplasmic + 9 tRNA(Asn), cytoplasmic + 6 tRNA(Gln), cytoplasmic + 12 tRNA(Gly), cytoplasmic + 14 tRNA(Lys), cytoplasmic + 7 tRNA(Phe), cytoplasmic + 7 tRNA(Pro), cytoplasmic + 13 tRNA(Ser), cytoplasmic + 7 tRNA(Thr), cytoplasmic + 15 tRNA(Asp), cytoplasmic + 5 s_1583 + 15 s_1591 + KLMA 40330 peptide  (cytoplasm)

16231. r_KLMA_40380_peptide_translation
   333 ATP + 666 H2O + 333 GTP + 7 Val-tRNA(Val) + 11 Ile-tRNA(Ile) + 20 Leu-tRNA(Leu) + 3 Trp-tRNA(Trp) + 5 Met-tRNA(Met) + 5 Cys-tRNA(Cys) + 3 His-tRNA(His) + 4 Tyr-tRNA(Tyr) + 5 Ala-tRNA(Ala) + 10 Asn-tRNA(Asn) + 6 Gln-tRNA(Gln) + 8 Gly-tRNA(Gly) + 10 Lys-tRNA(Lys) + 6 Phe-tRNA(Phe) + 16 Pro-tRNA(Pro) + 16 Ser-tRNA(Ser) + 3 Thr-tRNA(Thr) + 10 Asp-tRNA(Asp) + 6 s_0428 + 12 s_0748 => 666 H+ + 333 ADP + 666 phosphate + 333 GDP + 7 tRNA(Val), cytoplasmic + 11 tRNA(Ile), cytoplasmic + 20 tRNA(Leu), cytoplasmic + 3 tRNA(Trp), cytoplasmic + 5 tRNA(Met), cytoplasmic + 5 tRNA(Cys), cytoplasmic + 3 tRNA(His), cytoplasmic + 4 tRNA(Tyr), cytoplasmic + 5 tRNA(Ala), cytoplasmic + 10 tRNA(Asn), cytoplasmic + 6 tRNA(Gln), cytoplasmic + 8 tRNA(Gly), cytoplasmic + 10 tRNA(Lys), cytoplasmic + 6 tRNA(Phe), cytoplasmic + 16 tRNA(Pro), cytoplasmic + 16 tRNA(Ser), cytoplasmic + 3 tRNA(Thr), cytoplasmic + 10 tRNA(Asp), cytoplasmic + 6 s_1583 + 12 s_1591 + KLMA 40380 peptide  (cytoplasm)

16232. r_KLMA_40448_peptide_translation
   293 ATP + 586 H2O + 293 GTP + 7 Val-tRNA(Val) + 14 Ile-tRNA(Ile) + 15 Leu-tRNA(Leu) + 2 Trp-tRNA(Trp) + 6 Met-tRNA(Met) + 3 Cys-tRNA(Cys) + 8 His-tRNA(His) + 7 Tyr-tRNA(Tyr) + 6 Ala-tRNA(Ala) + 7 Asn-tRNA(Asn) + 3 Gln-tRNA(Gln) + 5 Gly-tRNA(Gly) + 12 Lys-tRNA(Lys) + 6 Phe-tRNA(Phe) + 3 Pro-tRNA(Pro) + 11 Ser-tRNA(Ser) + 11 Thr-tRNA(Thr) + 7 Asp-tRNA(Asp) + 6 s_0428 + 7 s_0748 => 586 H+ + 293 ADP + 586 phosphate + 293 GDP + 7 tRNA(Val), cytoplasmic + 14 tRNA(Ile), cytoplasmic + 15 tRNA(Leu), cytoplasmic + 2 tRNA(Trp), cytoplasmic + 6 tRNA(Met), cytoplasmic + 3 tRNA(Cys), cytoplasmic + 8 tRNA(His), cytoplasmic + 7 tRNA(Tyr), cytoplasmic + 6 tRNA(Ala), cytoplasmic + 7 tRNA(Asn), cytoplasmic + 3 tRNA(Gln), cytoplasmic + 5 tRNA(Gly), cytoplasmic + 12 tRNA(Lys), cytoplasmic + 6 tRNA(Phe), cytoplasmic + 3 tRNA(Pro), cytoplasmic + 11 tRNA(Ser), cytoplasmic + 11 tRNA(Thr), cytoplasmic + 7 tRNA(Asp), cytoplasmic + 6 s_1583 + 7 s_1591 + KLMA 40448 peptide  (cytoplasm)

16233. r_KLMA_40481_peptide_translation
   1563 ATP + 3126 H2O + 1563 GTP + 41 Val-tRNA(Val) + 37 Ile-tRNA(Ile) + 91 Leu-tRNA(Leu) + 16 Trp-tRNA(Trp) + 21 Met-tRNA(Met) + 10 Cys-tRNA(Cys) + 16 His-tRNA(His) + 39 Tyr-tRNA(Tyr) + 35 Ala-tRNA(Ala) + 42 Asn-tRNA(Asn) + 19 Gln-tRNA(Gln) + 43 Gly-tRNA(Gly) + 49 Lys-tRNA(Lys) + 45 Phe-tRNA(Phe) + 36 Pro-tRNA(Pro) + 59 Ser-tRNA(Ser) + 57 Thr-tRNA(Thr) + 48 Asp-tRNA(Asp) + 38 s_0428 + 39 s_0748 => 3126 H+ + 1563 ADP + 3126 phosphate + 1563 GDP + 41 tRNA(Val), cytoplasmic + 37 tRNA(Ile), cytoplasmic + 91 tRNA(Leu), cytoplasmic + 16 tRNA(Trp), cytoplasmic + 21 tRNA(Met), cytoplasmic + 10 tRNA(Cys), cytoplasmic + 16 tRNA(His), cytoplasmic + 39 tRNA(Tyr), cytoplasmic + 35 tRNA(Ala), cytoplasmic + 42 tRNA(Asn), cytoplasmic + 19 tRNA(Gln), cytoplasmic + 43 tRNA(Gly), cytoplasmic + 49 tRNA(Lys), cytoplasmic + 45 tRNA(Phe), cytoplasmic + 36 tRNA(Pro), cytoplasmic + 59 tRNA(Ser), cytoplasmic + 57 tRNA(Thr), cytoplasmic + 48 tRNA(Asp), cytoplasmic + 38 s_1583 + 39 s_1591 + KLMA 40481 peptide  (cytoplasm)

16234. r_KLMA_40545_peptide_translation
   1277 ATP + 2554 H2O + 1277 GTP + 30 Val-tRNA(Val) + 43 Ile-tRNA(Ile) + 70 Leu-tRNA(Leu) + 4 Trp-tRNA(Trp) + 7 Met-tRNA(Met) + 5 Cys-tRNA(Cys) + 12 His-tRNA(His) + 27 Tyr-tRNA(Tyr) + 40 Ala-tRNA(Ala) + 36 Asn-tRNA(Asn) + 20 Gln-tRNA(Gln) + 17 Gly-tRNA(Gly) + 84 Lys-tRNA(Lys) + 23 Phe-tRNA(Phe) + 20 Pro-tRNA(Pro) + 57 Ser-tRNA(Ser) + 28 Thr-tRNA(Thr) + 45 Asp-tRNA(Asp) + 22 s_0428 + 48 s_0748 => 2554 H+ + 1277 ADP + 2554 phosphate + 1277 GDP + 30 tRNA(Val), cytoplasmic + 43 tRNA(Ile), cytoplasmic + 70 tRNA(Leu), cytoplasmic + 4 tRNA(Trp), cytoplasmic + 7 tRNA(Met), cytoplasmic + 5 tRNA(Cys), cytoplasmic + 12 tRNA(His), cytoplasmic + 27 tRNA(Tyr), cytoplasmic + 40 tRNA(Ala), cytoplasmic + 36 tRNA(Asn), cytoplasmic + 20 tRNA(Gln), cytoplasmic + 17 tRNA(Gly), cytoplasmic + 84 tRNA(Lys), cytoplasmic + 23 tRNA(Phe), cytoplasmic + 20 tRNA(Pro), cytoplasmic + 57 tRNA(Ser), cytoplasmic + 28 tRNA(Thr), cytoplasmic + 45 tRNA(Asp), cytoplasmic + 22 s_1583 + 48 s_1591 + KLMA 40545 peptide  (cytoplasm)

16235. r_KLMA_40560_peptide_translation
   1777 ATP + 3554 H2O + 1777 GTP + 64 Val-tRNA(Val) + 50 Ile-tRNA(Ile) + 81 Leu-tRNA(Leu) + 19 Trp-tRNA(Trp) + 6 Met-tRNA(Met) + 7 Cys-tRNA(Cys) + 14 His-tRNA(His) + 33 Tyr-tRNA(Tyr) + 56 Ala-tRNA(Ala) + 43 Asn-tRNA(Asn) + 25 Gln-tRNA(Gln) + 66 Gly-tRNA(Gly) + 64 Lys-tRNA(Lys) + 45 Phe-tRNA(Phe) + 33 Pro-tRNA(Pro) + 55 Ser-tRNA(Ser) + 51 Thr-tRNA(Thr) + 66 Asp-tRNA(Asp) + 27 s_0428 + 83 s_0748 => 3554 H+ + 1777 ADP + 3554 phosphate + 1777 GDP + 64 tRNA(Val), cytoplasmic + 50 tRNA(Ile), cytoplasmic + 81 tRNA(Leu), cytoplasmic + 19 tRNA(Trp), cytoplasmic + 6 tRNA(Met), cytoplasmic + 7 tRNA(Cys), cytoplasmic + 14 tRNA(His), cytoplasmic + 33 tRNA(Tyr), cytoplasmic + 56 tRNA(Ala), cytoplasmic + 43 tRNA(Asn), cytoplasmic + 25 tRNA(Gln), cytoplasmic + 66 tRNA(Gly), cytoplasmic + 64 tRNA(Lys), cytoplasmic + 45 tRNA(Phe), cytoplasmic + 33 tRNA(Pro), cytoplasmic + 55 tRNA(Ser), cytoplasmic + 51 tRNA(Thr), cytoplasmic + 66 tRNA(Asp), cytoplasmic + 27 s_1583 + 83 s_1591 + KLMA 40560 peptide  (cytoplasm)

16236. r_KLMA_40599_peptide_translation
   1069 ATP + 2138 H2O + 1069 GTP + 44 Val-tRNA(Val) + 36 Ile-tRNA(Ile) + 64 Leu-tRNA(Leu) + 7 Trp-tRNA(Trp) + 12 Met-tRNA(Met) + 3 Cys-tRNA(Cys) + 10 His-tRNA(His) + 17 Tyr-tRNA(Tyr) + 20 Ala-tRNA(Ala) + 40 Asn-tRNA(Asn) + 21 Gln-tRNA(Gln) + 19 Gly-tRNA(Gly) + 26 Lys-tRNA(Lys) + 24 Phe-tRNA(Phe) + 27 Pro-tRNA(Pro) + 49 Ser-tRNA(Ser) + 28 Thr-tRNA(Thr) + 32 Asp-tRNA(Asp) + 19 s_0428 + 36 s_0748 => 2138 H+ + 1069 ADP + 2138 phosphate + 1069 GDP + 44 tRNA(Val), cytoplasmic + 36 tRNA(Ile), cytoplasmic + 64 tRNA(Leu), cytoplasmic + 7 tRNA(Trp), cytoplasmic + 12 tRNA(Met), cytoplasmic + 3 tRNA(Cys), cytoplasmic + 10 tRNA(His), cytoplasmic + 17 tRNA(Tyr), cytoplasmic + 20 tRNA(Ala), cytoplasmic + 40 tRNA(Asn), cytoplasmic + 21 tRNA(Gln), cytoplasmic + 19 tRNA(Gly), cytoplasmic + 26 tRNA(Lys), cytoplasmic + 24 tRNA(Phe), cytoplasmic + 27 tRNA(Pro), cytoplasmic + 49 tRNA(Ser), cytoplasmic + 28 tRNA(Thr), cytoplasmic + 32 tRNA(Asp), cytoplasmic + 19 s_1583 + 36 s_1591 + KLMA 40599 peptide  (cytoplasm)

16237. r_KLMA_40601_peptide_translation
   1247 ATP + 2494 H2O + 1247 GTP + 30 Val-tRNA(Val) + 39 Ile-tRNA(Ile) + 77 Leu-tRNA(Leu) + 6 Trp-tRNA(Trp) + 14 Met-tRNA(Met) + 8 Cys-tRNA(Cys) + 13 His-tRNA(His) + 19 Tyr-tRNA(Tyr) + 30 Ala-tRNA(Ala) + 36 Asn-tRNA(Asn) + 25 Gln-tRNA(Gln) + 17 Gly-tRNA(Gly) + 45 Lys-tRNA(Lys) + 22 Phe-tRNA(Phe) + 29 Pro-tRNA(Pro) + 61 Ser-tRNA(Ser) + 24 Thr-tRNA(Thr) + 41 Asp-tRNA(Asp) + 22 s_0428 + 65 s_0748 => 2494 H+ + 1247 ADP + 2494 phosphate + 1247 GDP + 30 tRNA(Val), cytoplasmic + 39 tRNA(Ile), cytoplasmic + 77 tRNA(Leu), cytoplasmic + 6 tRNA(Trp), cytoplasmic + 14 tRNA(Met), cytoplasmic + 8 tRNA(Cys), cytoplasmic + 13 tRNA(His), cytoplasmic + 19 tRNA(Tyr), cytoplasmic + 30 tRNA(Ala), cytoplasmic + 36 tRNA(Asn), cytoplasmic + 25 tRNA(Gln), cytoplasmic + 17 tRNA(Gly), cytoplasmic + 45 tRNA(Lys), cytoplasmic + 22 tRNA(Phe), cytoplasmic + 29 tRNA(Pro), cytoplasmic + 61 tRNA(Ser), cytoplasmic + 24 tRNA(Thr), cytoplasmic + 41 tRNA(Asp), cytoplasmic + 22 s_1583 + 65 s_1591 + KLMA 40601 peptide  (cytoplasm)

16238. r_KLMA_40604_peptide_translation
   427 ATP + 854 H2O + 427 GTP + 17 Val-tRNA(Val) + 13 Ile-tRNA(Ile) + 21 Leu-tRNA(Leu) + 2 Trp-tRNA(Trp) + 4 Met-tRNA(Met) + 3 Cys-tRNA(Cys) + His-tRNA(His) + 5 Tyr-tRNA(Tyr) + 16 Ala-tRNA(Ala) + 13 Asn-tRNA(Asn) + 10 Gln-tRNA(Gln) + 11 Gly-tRNA(Gly) + 10 Lys-tRNA(Lys) + 12 Phe-tRNA(Phe) + 3 Pro-tRNA(Pro) + 17 Ser-tRNA(Ser) + 5 Thr-tRNA(Thr) + 14 Asp-tRNA(Asp) + 19 s_0428 + 17 s_0748 => 854 H+ + 427 ADP + 854 phosphate + 427 GDP + 17 tRNA(Val), cytoplasmic + 13 tRNA(Ile), cytoplasmic + 21 tRNA(Leu), cytoplasmic + 2 tRNA(Trp), cytoplasmic + 4 tRNA(Met), cytoplasmic + 3 tRNA(Cys), cytoplasmic + tRNA(His), cytoplasmic + 5 tRNA(Tyr), cytoplasmic + 16 tRNA(Ala), cytoplasmic + 13 tRNA(Asn), cytoplasmic + 10 tRNA(Gln), cytoplasmic + 11 tRNA(Gly), cytoplasmic + 10 tRNA(Lys), cytoplasmic + 12 tRNA(Phe), cytoplasmic + 3 tRNA(Pro), cytoplasmic + 17 tRNA(Ser), cytoplasmic + 5 tRNA(Thr), cytoplasmic + 14 tRNA(Asp), cytoplasmic + 19 s_1583 + 17 s_1591 + KLMA 40604 peptide  (cytoplasm)

16239. r_KLMA_50133_peptide_translation
   389 ATP + 778 H2O + 389 GTP + 6 Val-tRNA(Val) + 5 Ile-tRNA(Ile) + 34 Leu-tRNA(Leu) + 2 Trp-tRNA(Trp) + 9 Met-tRNA(Met) + 5 Cys-tRNA(Cys) + 2 Tyr-tRNA(Tyr) + 12 Ala-tRNA(Ala) + 19 Asn-tRNA(Asn) + 15 Gln-tRNA(Gln) + 4 Gly-tRNA(Gly) + 13 Lys-tRNA(Lys) + 5 Phe-tRNA(Phe) + 9 Pro-tRNA(Pro) + 6 Ser-tRNA(Ser) + 10 Thr-tRNA(Thr) + 15 Asp-tRNA(Asp) + 12 s_0428 + 11 s_0748 => 778 H+ + 389 ADP + 778 phosphate + 389 GDP + 6 tRNA(Val), cytoplasmic + 5 tRNA(Ile), cytoplasmic + 34 tRNA(Leu), cytoplasmic + 2 tRNA(Trp), cytoplasmic + 9 tRNA(Met), cytoplasmic + 5 tRNA(Cys), cytoplasmic + 2 tRNA(Tyr), cytoplasmic + 12 tRNA(Ala), cytoplasmic + 19 tRNA(Asn), cytoplasmic + 15 tRNA(Gln), cytoplasmic + 4 tRNA(Gly), cytoplasmic + 13 tRNA(Lys), cytoplasmic + 5 tRNA(Phe), cytoplasmic + 9 tRNA(Pro), cytoplasmic + 6 tRNA(Ser), cytoplasmic + 10 tRNA(Thr), cytoplasmic + 15 tRNA(Asp), cytoplasmic + 12 s_1583 + 11 s_1591 + KLMA 50133 peptide  (cytoplasm)

16240. r_KLMA_50145_peptide_translation
   441 ATP + 882 H2O + 441 GTP + 19 Val-tRNA(Val) + 11 Ile-tRNA(Ile) + 28 Leu-tRNA(Leu) + 6 Trp-tRNA(Trp) + 6 Met-tRNA(Met) + 2 His-tRNA(His) + 6 Tyr-tRNA(Tyr) + 20 Ala-tRNA(Ala) + 8 Asn-tRNA(Asn) + 11 Gln-tRNA(Gln) + 10 Gly-tRNA(Gly) + 19 Lys-tRNA(Lys) + 9 Phe-tRNA(Phe) + 15 Pro-tRNA(Pro) + 11 Ser-tRNA(Ser) + 14 Thr-tRNA(Thr) + 9 Asp-tRNA(Asp) + 5 s_0428 + 11 s_0748 => 882 H+ + 441 ADP + 882 phosphate + 441 GDP + 19 tRNA(Val), cytoplasmic + 11 tRNA(Ile), cytoplasmic + 28 tRNA(Leu), cytoplasmic + 6 tRNA(Trp), cytoplasmic + 6 tRNA(Met), cytoplasmic + 2 tRNA(His), cytoplasmic + 6 tRNA(Tyr), cytoplasmic + 20 tRNA(Ala), cytoplasmic + 8 tRNA(Asn), cytoplasmic + 11 tRNA(Gln), cytoplasmic + 10 tRNA(Gly), cytoplasmic + 19 tRNA(Lys), cytoplasmic + 9 tRNA(Phe), cytoplasmic + 15 tRNA(Pro), cytoplasmic + 11 tRNA(Ser), cytoplasmic + 14 tRNA(Thr), cytoplasmic + 9 tRNA(Asp), cytoplasmic + 5 s_1583 + 11 s_1591 + KLMA 50145 peptide  (cytoplasm)

16241. r_KLMA_50340_peptide_translation
   1179 ATP + 2358 H2O + 1179 GTP + 24 Val-tRNA(Val) + 28 Ile-tRNA(Ile) + 80 Leu-tRNA(Leu) + 6 Trp-tRNA(Trp) + 11 Met-tRNA(Met) + 2 Cys-tRNA(Cys) + 9 His-tRNA(His) + 30 Tyr-tRNA(Tyr) + 40 Ala-tRNA(Ala) + 30 Asn-tRNA(Asn) + 20 Gln-tRNA(Gln) + 21 Gly-tRNA(Gly) + 61 Lys-tRNA(Lys) + 24 Phe-tRNA(Phe) + 16 Pro-tRNA(Pro) + 56 Ser-tRNA(Ser) + 22 Thr-tRNA(Thr) + 35 Asp-tRNA(Asp) + 27 s_0428 + 47 s_0748 => 2358 H+ + 1179 ADP + 2358 phosphate + 1179 GDP + 24 tRNA(Val), cytoplasmic + 28 tRNA(Ile), cytoplasmic + 80 tRNA(Leu), cytoplasmic + 6 tRNA(Trp), cytoplasmic + 11 tRNA(Met), cytoplasmic + 2 tRNA(Cys), cytoplasmic + 9 tRNA(His), cytoplasmic + 30 tRNA(Tyr), cytoplasmic + 40 tRNA(Ala), cytoplasmic + 30 tRNA(Asn), cytoplasmic + 20 tRNA(Gln), cytoplasmic + 21 tRNA(Gly), cytoplasmic + 61 tRNA(Lys), cytoplasmic + 24 tRNA(Phe), cytoplasmic + 16 tRNA(Pro), cytoplasmic + 56 tRNA(Ser), cytoplasmic + 22 tRNA(Thr), cytoplasmic + 35 tRNA(Asp), cytoplasmic + 27 s_1583 + 47 s_1591 + KLMA 50340 peptide  (cytoplasm)

16242. r_KLMA_50374_peptide_translation
   2679 ATP + 5358 H2O + 2679 GTP + 73 Val-tRNA(Val) + 61 Ile-tRNA(Ile) + 121 Leu-tRNA(Leu) + 12 Trp-tRNA(Trp) + 25 Met-tRNA(Met) + 7 Cys-tRNA(Cys) + 26 His-tRNA(His) + 48 Tyr-tRNA(Tyr) + 89 Ala-tRNA(Ala) + 86 Asn-tRNA(Asn) + 83 Gln-tRNA(Gln) + 46 Gly-tRNA(Gly) + 73 Lys-tRNA(Lys) + 45 Phe-tRNA(Phe) + 71 Pro-tRNA(Pro) + 152 Ser-tRNA(Ser) + 79 Thr-tRNA(Thr) + 84 Asp-tRNA(Asp) + 68 s_0428 + 90 s_0748 => 5358 H+ + 2679 ADP + 5358 phosphate + 2679 GDP + 73 tRNA(Val), cytoplasmic + 61 tRNA(Ile), cytoplasmic + 121 tRNA(Leu), cytoplasmic + 12 tRNA(Trp), cytoplasmic + 25 tRNA(Met), cytoplasmic + 7 tRNA(Cys), cytoplasmic + 26 tRNA(His), cytoplasmic + 48 tRNA(Tyr), cytoplasmic + 89 tRNA(Ala), cytoplasmic + 86 tRNA(Asn), cytoplasmic + 83 tRNA(Gln), cytoplasmic + 46 tRNA(Gly), cytoplasmic + 73 tRNA(Lys), cytoplasmic + 45 tRNA(Phe), cytoplasmic + 71 tRNA(Pro), cytoplasmic + 152 tRNA(Ser), cytoplasmic + 79 tRNA(Thr), cytoplasmic + 84 tRNA(Asp), cytoplasmic + 68 s_1583 + 90 s_1591 + KLMA 50374 peptide  (cytoplasm)

16243. r_KLMA_50394_peptide_translation
   297 ATP + 594 H2O + 297 GTP + 3 Val-tRNA(Val) + 8 Ile-tRNA(Ile) + 14 Leu-tRNA(Leu) + 2 Trp-tRNA(Trp) + 9 Met-tRNA(Met) + His-tRNA(His) + 4 Tyr-tRNA(Tyr) + 5 Ala-tRNA(Ala) + 6 Asn-tRNA(Asn) + 16 Gln-tRNA(Gln) + 11 Gly-tRNA(Gly) + 9 Lys-tRNA(Lys) + 9 Phe-tRNA(Phe) + Pro-tRNA(Pro) + 19 Ser-tRNA(Ser) + 10 Thr-tRNA(Thr) + 8 Asp-tRNA(Asp) + 8 s_0428 + 5 s_0748 => 594 H+ + 297 ADP + 594 phosphate + 297 GDP + 3 tRNA(Val), cytoplasmic + 8 tRNA(Ile), cytoplasmic + 14 tRNA(Leu), cytoplasmic + 2 tRNA(Trp), cytoplasmic + 9 tRNA(Met), cytoplasmic + tRNA(His), cytoplasmic + 4 tRNA(Tyr), cytoplasmic + 5 tRNA(Ala), cytoplasmic + 6 tRNA(Asn), cytoplasmic + 16 tRNA(Gln), cytoplasmic + 11 tRNA(Gly), cytoplasmic + 9 tRNA(Lys), cytoplasmic + 9 tRNA(Phe), cytoplasmic + tRNA(Pro), cytoplasmic + 19 tRNA(Ser), cytoplasmic + 10 tRNA(Thr), cytoplasmic + 8 tRNA(Asp), cytoplasmic + 8 s_1583 + 5 s_1591 + KLMA 50394 peptide  (cytoplasm)

16244. r_KLMA_50404_peptide_translation
   907 ATP + 1814 H2O + 907 GTP + 28 Val-tRNA(Val) + 37 Ile-tRNA(Ile) + 38 Leu-tRNA(Leu) + 5 Trp-tRNA(Trp) + 13 Met-tRNA(Met) + 5 Cys-tRNA(Cys) + 6 His-tRNA(His) + 21 Tyr-tRNA(Tyr) + 19 Ala-tRNA(Ala) + 16 Asn-tRNA(Asn) + 22 Gln-tRNA(Gln) + 21 Gly-tRNA(Gly) + 39 Lys-tRNA(Lys) + 18 Phe-tRNA(Phe) + 25 Pro-tRNA(Pro) + 41 Ser-tRNA(Ser) + 24 Thr-tRNA(Thr) + 21 Asp-tRNA(Asp) + 22 s_0428 + 32 s_0748 => 1814 H+ + 907 ADP + 1814 phosphate + 907 GDP + 28 tRNA(Val), cytoplasmic + 37 tRNA(Ile), cytoplasmic + 38 tRNA(Leu), cytoplasmic + 5 tRNA(Trp), cytoplasmic + 13 tRNA(Met), cytoplasmic + 5 tRNA(Cys), cytoplasmic + 6 tRNA(His), cytoplasmic + 21 tRNA(Tyr), cytoplasmic + 19 tRNA(Ala), cytoplasmic + 16 tRNA(Asn), cytoplasmic + 22 tRNA(Gln), cytoplasmic + 21 tRNA(Gly), cytoplasmic + 39 tRNA(Lys), cytoplasmic + 18 tRNA(Phe), cytoplasmic + 25 tRNA(Pro), cytoplasmic + 41 tRNA(Ser), cytoplasmic + 24 tRNA(Thr), cytoplasmic + 21 tRNA(Asp), cytoplasmic + 22 s_1583 + 32 s_1591 + KLMA 50404 peptide  (cytoplasm)

16245. r_KLMA_50417_peptide_translation
   421 ATP + 842 H2O + 421 GTP + 11 Val-tRNA(Val) + 17 Ile-tRNA(Ile) + 19 Leu-tRNA(Leu) + 2 Trp-tRNA(Trp) + 10 Met-tRNA(Met) + 4 Cys-tRNA(Cys) + 3 His-tRNA(His) + 8 Tyr-tRNA(Tyr) + 16 Ala-tRNA(Ala) + 12 Asn-tRNA(Asn) + 8 Gln-tRNA(Gln) + 8 Gly-tRNA(Gly) + 12 Lys-tRNA(Lys) + 14 Phe-tRNA(Phe) + 5 Pro-tRNA(Pro) + 13 Ser-tRNA(Ser) + 16 Thr-tRNA(Thr) + 12 Asp-tRNA(Asp) + 8 s_0428 + 12 s_0748 => 842 H+ + 421 ADP + 842 phosphate + 421 GDP + 11 tRNA(Val), cytoplasmic + 17 tRNA(Ile), cytoplasmic + 19 tRNA(Leu), cytoplasmic + 2 tRNA(Trp), cytoplasmic + 10 tRNA(Met), cytoplasmic + 4 tRNA(Cys), cytoplasmic + 3 tRNA(His), cytoplasmic + 8 tRNA(Tyr), cytoplasmic + 16 tRNA(Ala), cytoplasmic + 12 tRNA(Asn), cytoplasmic + 8 tRNA(Gln), cytoplasmic + 8 tRNA(Gly), cytoplasmic + 12 tRNA(Lys), cytoplasmic + 14 tRNA(Phe), cytoplasmic + 5 tRNA(Pro), cytoplasmic + 13 tRNA(Ser), cytoplasmic + 16 tRNA(Thr), cytoplasmic + 12 tRNA(Asp), cytoplasmic + 8 s_1583 + 12 s_1591 + KLMA 50417 peptide  (cytoplasm)

16246. r_KLMA_50462_peptide_translation
   319 ATP + 638 H2O + 319 GTP + 12 Val-tRNA(Val) + 9 Ile-tRNA(Ile) + 13 Leu-tRNA(Leu) + Trp-tRNA(Trp) + 6 Met-tRNA(Met) + 3 His-tRNA(His) + 12 Tyr-tRNA(Tyr) + 4 Ala-tRNA(Ala) + 11 Asn-tRNA(Asn) + 4 Gln-tRNA(Gln) + 9 Gly-tRNA(Gly) + 10 Lys-tRNA(Lys) + 12 Phe-tRNA(Phe) + 8 Pro-tRNA(Pro) + 10 Ser-tRNA(Ser) + 13 Thr-tRNA(Thr) + 9 Asp-tRNA(Asp) + 5 s_0428 + 8 s_0748 => 638 H+ + 319 ADP + 638 phosphate + 319 GDP + 12 tRNA(Val), cytoplasmic + 9 tRNA(Ile), cytoplasmic + 13 tRNA(Leu), cytoplasmic + tRNA(Trp), cytoplasmic + 6 tRNA(Met), cytoplasmic + 3 tRNA(His), cytoplasmic + 12 tRNA(Tyr), cytoplasmic + 4 tRNA(Ala), cytoplasmic + 11 tRNA(Asn), cytoplasmic + 4 tRNA(Gln), cytoplasmic + 9 tRNA(Gly), cytoplasmic + 10 tRNA(Lys), cytoplasmic + 12 tRNA(Phe), cytoplasmic + 8 tRNA(Pro), cytoplasmic + 10 tRNA(Ser), cytoplasmic + 13 tRNA(Thr), cytoplasmic + 9 tRNA(Asp), cytoplasmic + 5 s_1583 + 8 s_1591 + KLMA 50462 peptide  (cytoplasm)

16247. r_KLMA_50522_peptide_translation
   1845 ATP + 3690 H2O + 1845 GTP + 48 Val-tRNA(Val) + 58 Ile-tRNA(Ile) + 120 Leu-tRNA(Leu) + 10 Trp-tRNA(Trp) + 24 Met-tRNA(Met) + 6 Cys-tRNA(Cys) + 11 His-tRNA(His) + 32 Tyr-tRNA(Tyr) + 30 Ala-tRNA(Ala) + 64 Asn-tRNA(Asn) + 50 Gln-tRNA(Gln) + 24 Gly-tRNA(Gly) + 62 Lys-tRNA(Lys) + 42 Phe-tRNA(Phe) + 28 Pro-tRNA(Pro) + 91 Ser-tRNA(Ser) + 55 Thr-tRNA(Thr) + 57 Asp-tRNA(Asp) + 40 s_0428 + 70 s_0748 => 3690 H+ + 1845 ADP + 3690 phosphate + 1845 GDP + 48 tRNA(Val), cytoplasmic + 58 tRNA(Ile), cytoplasmic + 120 tRNA(Leu), cytoplasmic + 10 tRNA(Trp), cytoplasmic + 24 tRNA(Met), cytoplasmic + 6 tRNA(Cys), cytoplasmic + 11 tRNA(His), cytoplasmic + 32 tRNA(Tyr), cytoplasmic + 30 tRNA(Ala), cytoplasmic + 64 tRNA(Asn), cytoplasmic + 50 tRNA(Gln), cytoplasmic + 24 tRNA(Gly), cytoplasmic + 62 tRNA(Lys), cytoplasmic + 42 tRNA(Phe), cytoplasmic + 28 tRNA(Pro), cytoplasmic + 91 tRNA(Ser), cytoplasmic + 55 tRNA(Thr), cytoplasmic + 57 tRNA(Asp), cytoplasmic + 40 s_1583 + 70 s_1591 + KLMA 50522 peptide  (cytoplasm)

16248. r_KLMA_50557_peptide_translation
   1637 ATP + 3274 H2O + 1637 GTP + 55 Val-tRNA(Val) + 52 Ile-tRNA(Ile) + 100 Leu-tRNA(Leu) + 3 Trp-tRNA(Trp) + 15 Met-tRNA(Met) + 9 Cys-tRNA(Cys) + 13 His-tRNA(His) + 29 Tyr-tRNA(Tyr) + 39 Ala-tRNA(Ala) + 54 Asn-tRNA(Asn) + 37 Gln-tRNA(Gln) + 19 Gly-tRNA(Gly) + 74 Lys-tRNA(Lys) + 45 Phe-tRNA(Phe) + 12 Pro-tRNA(Pro) + 84 Ser-tRNA(Ser) + 48 Thr-tRNA(Thr) + 41 Asp-tRNA(Asp) + 28 s_0428 + 61 s_0748 => 3274 H+ + 1637 ADP + 3274 phosphate + 1637 GDP + 55 tRNA(Val), cytoplasmic + 52 tRNA(Ile), cytoplasmic + 100 tRNA(Leu), cytoplasmic + 3 tRNA(Trp), cytoplasmic + 15 tRNA(Met), cytoplasmic + 9 tRNA(Cys), cytoplasmic + 13 tRNA(His), cytoplasmic + 29 tRNA(Tyr), cytoplasmic + 39 tRNA(Ala), cytoplasmic + 54 tRNA(Asn), cytoplasmic + 37 tRNA(Gln), cytoplasmic + 19 tRNA(Gly), cytoplasmic + 74 tRNA(Lys), cytoplasmic + 45 tRNA(Phe), cytoplasmic + 12 tRNA(Pro), cytoplasmic + 84 tRNA(Ser), cytoplasmic + 48 tRNA(Thr), cytoplasmic + 41 tRNA(Asp), cytoplasmic + 28 s_1583 + 61 s_1591 + KLMA 50557 peptide  (cytoplasm)

16249. r_KLMA_50598_peptide_translation
   95 ATP + 190 H2O + 95 GTP + Val-tRNA(Val) + 4 Leu-tRNA(Leu) + Trp-tRNA(Trp) + 5 Met-tRNA(Met) + His-tRNA(His) + 2 Tyr-tRNA(Tyr) + 2 Ala-tRNA(Ala) + Gln-tRNA(Gln) + Gly-tRNA(Gly) + 6 Lys-tRNA(Lys) + 5 Phe-tRNA(Phe) + 3 Pro-tRNA(Pro) + 2 Ser-tRNA(Ser) + 4 Thr-tRNA(Thr) + 3 Asp-tRNA(Asp) + 4 s_0428 + 2 s_0748 => 190 H+ + 95 ADP + 190 phosphate + 95 GDP + tRNA(Val), cytoplasmic + 4 tRNA(Leu), cytoplasmic + tRNA(Trp), cytoplasmic + 5 tRNA(Met), cytoplasmic + tRNA(His), cytoplasmic + 2 tRNA(Tyr), cytoplasmic + 2 tRNA(Ala), cytoplasmic + tRNA(Gln), cytoplasmic + tRNA(Gly), cytoplasmic + 6 tRNA(Lys), cytoplasmic + 5 tRNA(Phe), cytoplasmic + 3 tRNA(Pro), cytoplasmic + 2 tRNA(Ser), cytoplasmic + 4 tRNA(Thr), cytoplasmic + 3 tRNA(Asp), cytoplasmic + 4 s_1583 + 2 s_1591 + KLMA 50598 peptide  (cytoplasm)

16250. r_KLMA_60108_peptide_translation
   725 ATP + 1450 H2O + 725 GTP + 28 Val-tRNA(Val) + 17 Ile-tRNA(Ile) + 40 Leu-tRNA(Leu) + Trp-tRNA(Trp) + 10 Met-tRNA(Met) + 2 Cys-tRNA(Cys) + 10 His-tRNA(His) + 18 Tyr-tRNA(Tyr) + 23 Ala-tRNA(Ala) + 26 Asn-tRNA(Asn) + 11 Gln-tRNA(Gln) + 16 Gly-tRNA(Gly) + 20 Lys-tRNA(Lys) + 18 Phe-tRNA(Phe) + 8 Pro-tRNA(Pro) + 29 Ser-tRNA(Ser) + 18 Thr-tRNA(Thr) + 26 Asp-tRNA(Asp) + 15 s_0428 + 26 s_0748 => 1450 H+ + 725 ADP + 1450 phosphate + 725 GDP + 28 tRNA(Val), cytoplasmic + 17 tRNA(Ile), cytoplasmic + 40 tRNA(Leu), cytoplasmic + tRNA(Trp), cytoplasmic + 10 tRNA(Met), cytoplasmic + 2 tRNA(Cys), cytoplasmic + 10 tRNA(His), cytoplasmic + 18 tRNA(Tyr), cytoplasmic + 23 tRNA(Ala), cytoplasmic + 26 tRNA(Asn), cytoplasmic + 11 tRNA(Gln), cytoplasmic + 16 tRNA(Gly), cytoplasmic + 20 tRNA(Lys), cytoplasmic + 18 tRNA(Phe), cytoplasmic + 8 tRNA(Pro), cytoplasmic + 29 tRNA(Ser), cytoplasmic + 18 tRNA(Thr), cytoplasmic + 26 tRNA(Asp), cytoplasmic + 15 s_1583 + 26 s_1591 + KLMA 60108 peptide  (cytoplasm)

16251. r_KLMA_60158_peptide_translation
   341 ATP + 682 H2O + 341 GTP + 18 Val-tRNA(Val) + 9 Ile-tRNA(Ile) + 24 Leu-tRNA(Leu) + 3 Trp-tRNA(Trp) + 6 Met-tRNA(Met) + Cys-tRNA(Cys) + 4 His-tRNA(His) + 7 Tyr-tRNA(Tyr) + 4 Ala-tRNA(Ala) + 10 Asn-tRNA(Asn) + 5 Gln-tRNA(Gln) + 13 Gly-tRNA(Gly) + 12 Lys-tRNA(Lys) + 6 Phe-tRNA(Phe) + 5 Pro-tRNA(Pro) + 17 Ser-tRNA(Ser) + 6 Thr-tRNA(Thr) + 8 Asp-tRNA(Asp) + 5 s_0428 + 7 s_0748 => 682 H+ + 341 ADP + 682 phosphate + 341 GDP + 18 tRNA(Val), cytoplasmic + 9 tRNA(Ile), cytoplasmic + 24 tRNA(Leu), cytoplasmic + 3 tRNA(Trp), cytoplasmic + 6 tRNA(Met), cytoplasmic + tRNA(Cys), cytoplasmic + 4 tRNA(His), cytoplasmic + 7 tRNA(Tyr), cytoplasmic + 4 tRNA(Ala), cytoplasmic + 10 tRNA(Asn), cytoplasmic + 5 tRNA(Gln), cytoplasmic + 13 tRNA(Gly), cytoplasmic + 12 tRNA(Lys), cytoplasmic + 6 tRNA(Phe), cytoplasmic + 5 tRNA(Pro), cytoplasmic + 17 tRNA(Ser), cytoplasmic + 6 tRNA(Thr), cytoplasmic + 8 tRNA(Asp), cytoplasmic + 5 s_1583 + 7 s_1591 + KLMA 60158 peptide  (cytoplasm)

16252. r_KLMA_60191_peptide_translation
   1769 ATP + 3538 H2O + 1769 GTP + 60 Val-tRNA(Val) + 42 Ile-tRNA(Ile) + 101 Leu-tRNA(Leu) + 3 Trp-tRNA(Trp) + 11 Met-tRNA(Met) + 4 Cys-tRNA(Cys) + 24 His-tRNA(His) + 28 Tyr-tRNA(Tyr) + 64 Ala-tRNA(Ala) + 43 Asn-tRNA(Asn) + 38 Gln-tRNA(Gln) + 31 Gly-tRNA(Gly) + 70 Lys-tRNA(Lys) + 33 Phe-tRNA(Phe) + 31 Pro-tRNA(Pro) + 76 Ser-tRNA(Ser) + 49 Thr-tRNA(Thr) + 55 Asp-tRNA(Asp) + 33 s_0428 + 88 s_0748 => 3538 H+ + 1769 ADP + 3538 phosphate + 1769 GDP + 60 tRNA(Val), cytoplasmic + 42 tRNA(Ile), cytoplasmic + 101 tRNA(Leu), cytoplasmic + 3 tRNA(Trp), cytoplasmic + 11 tRNA(Met), cytoplasmic + 4 tRNA(Cys), cytoplasmic + 24 tRNA(His), cytoplasmic + 28 tRNA(Tyr), cytoplasmic + 64 tRNA(Ala), cytoplasmic + 43 tRNA(Asn), cytoplasmic + 38 tRNA(Gln), cytoplasmic + 31 tRNA(Gly), cytoplasmic + 70 tRNA(Lys), cytoplasmic + 33 tRNA(Phe), cytoplasmic + 31 tRNA(Pro), cytoplasmic + 76 tRNA(Ser), cytoplasmic + 49 tRNA(Thr), cytoplasmic + 55 tRNA(Asp), cytoplasmic + 33 s_1583 + 88 s_1591 + KLMA 60191 peptide  (cytoplasm)

16253. r_KLMA_60239_peptide_translation
   543 ATP + 1086 H2O + 543 GTP + 17 Val-tRNA(Val) + 18 Ile-tRNA(Ile) + 28 Leu-tRNA(Leu) + 2 Trp-tRNA(Trp) + 9 Met-tRNA(Met) + Cys-tRNA(Cys) + 6 His-tRNA(His) + 9 Tyr-tRNA(Tyr) + 9 Ala-tRNA(Ala) + 18 Asn-tRNA(Asn) + 15 Gln-tRNA(Gln) + 12 Gly-tRNA(Gly) + 17 Lys-tRNA(Lys) + 14 Phe-tRNA(Phe) + 13 Pro-tRNA(Pro) + 26 Ser-tRNA(Ser) + 7 Thr-tRNA(Thr) + 18 Asp-tRNA(Asp) + 9 s_0428 + 23 s_0748 => 1086 H+ + 543 ADP + 1086 phosphate + 543 GDP + 17 tRNA(Val), cytoplasmic + 18 tRNA(Ile), cytoplasmic + 28 tRNA(Leu), cytoplasmic + 2 tRNA(Trp), cytoplasmic + 9 tRNA(Met), cytoplasmic + tRNA(Cys), cytoplasmic + 6 tRNA(His), cytoplasmic + 9 tRNA(Tyr), cytoplasmic + 9 tRNA(Ala), cytoplasmic + 18 tRNA(Asn), cytoplasmic + 15 tRNA(Gln), cytoplasmic + 12 tRNA(Gly), cytoplasmic + 17 tRNA(Lys), cytoplasmic + 14 tRNA(Phe), cytoplasmic + 13 tRNA(Pro), cytoplasmic + 26 tRNA(Ser), cytoplasmic + 7 tRNA(Thr), cytoplasmic + 18 tRNA(Asp), cytoplasmic + 9 s_1583 + 23 s_1591 + KLMA 60239 peptide  (cytoplasm)

16254. r_KLMA_60272_peptide_translation
   1405 ATP + 2810 H2O + 1405 GTP + 37 Val-tRNA(Val) + 48 Ile-tRNA(Ile) + 65 Leu-tRNA(Leu) + 10 Trp-tRNA(Trp) + 15 Met-tRNA(Met) + 7 Cys-tRNA(Cys) + 19 His-tRNA(His) + 34 Tyr-tRNA(Tyr) + 25 Ala-tRNA(Ala) + 26 Asn-tRNA(Asn) + 14 Gln-tRNA(Gln) + 40 Gly-tRNA(Gly) + 65 Lys-tRNA(Lys) + 30 Phe-tRNA(Phe) + 27 Pro-tRNA(Pro) + 64 Ser-tRNA(Ser) + 42 Thr-tRNA(Thr) + 63 Asp-tRNA(Asp) + 27 s_0428 + 44 s_0748 => 2810 H+ + 1405 ADP + 2810 phosphate + 1405 GDP + 37 tRNA(Val), cytoplasmic + 48 tRNA(Ile), cytoplasmic + 65 tRNA(Leu), cytoplasmic + 10 tRNA(Trp), cytoplasmic + 15 tRNA(Met), cytoplasmic + 7 tRNA(Cys), cytoplasmic + 19 tRNA(His), cytoplasmic + 34 tRNA(Tyr), cytoplasmic + 25 tRNA(Ala), cytoplasmic + 26 tRNA(Asn), cytoplasmic + 14 tRNA(Gln), cytoplasmic + 40 tRNA(Gly), cytoplasmic + 65 tRNA(Lys), cytoplasmic + 30 tRNA(Phe), cytoplasmic + 27 tRNA(Pro), cytoplasmic + 64 tRNA(Ser), cytoplasmic + 42 tRNA(Thr), cytoplasmic + 63 tRNA(Asp), cytoplasmic + 27 s_1583 + 44 s_1591 + KLMA 60272 peptide  (cytoplasm)

16255. r_KLMA_60296_peptide_translation
   1953 ATP + 3906 H2O + 1953 GTP + 46 Val-tRNA(Val) + 93 Ile-tRNA(Ile) + 117 Leu-tRNA(Leu) + 15 Trp-tRNA(Trp) + 20 Met-tRNA(Met) + 10 Cys-tRNA(Cys) + 21 His-tRNA(His) + 41 Tyr-tRNA(Tyr) + 47 Ala-tRNA(Ala) + 64 Asn-tRNA(Asn) + 22 Gln-tRNA(Gln) + 36 Gly-tRNA(Gly) + 41 Lys-tRNA(Lys) + 72 Phe-tRNA(Phe) + 43 Pro-tRNA(Pro) + 101 Ser-tRNA(Ser) + 64 Thr-tRNA(Thr) + 52 Asp-tRNA(Asp) + 44 s_0428 + 27 s_0748 => 3906 H+ + 1953 ADP + 3906 phosphate + 1953 GDP + 46 tRNA(Val), cytoplasmic + 93 tRNA(Ile), cytoplasmic + 117 tRNA(Leu), cytoplasmic + 15 tRNA(Trp), cytoplasmic + 20 tRNA(Met), cytoplasmic + 10 tRNA(Cys), cytoplasmic + 21 tRNA(His), cytoplasmic + 41 tRNA(Tyr), cytoplasmic + 47 tRNA(Ala), cytoplasmic + 64 tRNA(Asn), cytoplasmic + 22 tRNA(Gln), cytoplasmic + 36 tRNA(Gly), cytoplasmic + 41 tRNA(Lys), cytoplasmic + 72 tRNA(Phe), cytoplasmic + 43 tRNA(Pro), cytoplasmic + 101 tRNA(Ser), cytoplasmic + 64 tRNA(Thr), cytoplasmic + 52 tRNA(Asp), cytoplasmic + 44 s_1583 + 27 s_1591 + KLMA 60296 peptide  (cytoplasm)

16256. r_KLMA_60342_peptide_translation
   1047 ATP + 2094 H2O + 1047 GTP + 34 Val-tRNA(Val) + 28 Ile-tRNA(Ile) + 50 Leu-tRNA(Leu) + 4 Trp-tRNA(Trp) + 16 Met-tRNA(Met) + 9 Cys-tRNA(Cys) + 14 His-tRNA(His) + 15 Tyr-tRNA(Tyr) + 27 Ala-tRNA(Ala) + 38 Asn-tRNA(Asn) + 17 Gln-tRNA(Gln) + 33 Gly-tRNA(Gly) + 30 Lys-tRNA(Lys) + 15 Phe-tRNA(Phe) + 18 Pro-tRNA(Pro) + 61 Ser-tRNA(Ser) + 37 Thr-tRNA(Thr) + 23 Asp-tRNA(Asp) + 25 s_0428 + 29 s_0748 => 2094 H+ + 1047 ADP + 2094 phosphate + 1047 GDP + 34 tRNA(Val), cytoplasmic + 28 tRNA(Ile), cytoplasmic + 50 tRNA(Leu), cytoplasmic + 4 tRNA(Trp), cytoplasmic + 16 tRNA(Met), cytoplasmic + 9 tRNA(Cys), cytoplasmic + 14 tRNA(His), cytoplasmic + 15 tRNA(Tyr), cytoplasmic + 27 tRNA(Ala), cytoplasmic + 38 tRNA(Asn), cytoplasmic + 17 tRNA(Gln), cytoplasmic + 33 tRNA(Gly), cytoplasmic + 30 tRNA(Lys), cytoplasmic + 15 tRNA(Phe), cytoplasmic + 18 tRNA(Pro), cytoplasmic + 61 tRNA(Ser), cytoplasmic + 37 tRNA(Thr), cytoplasmic + 23 tRNA(Asp), cytoplasmic + 25 s_1583 + 29 s_1591 + KLMA 60342 peptide  (cytoplasm)

16257. r_KLMA_60344_peptide_translation
   1157 ATP + 2314 H2O + 1157 GTP + 32 Val-tRNA(Val) + 42 Ile-tRNA(Ile) + 74 Leu-tRNA(Leu) + 3 Trp-tRNA(Trp) + 10 Met-tRNA(Met) + 8 Cys-tRNA(Cys) + 10 His-tRNA(His) + 19 Tyr-tRNA(Tyr) + 18 Ala-tRNA(Ala) + 39 Asn-tRNA(Asn) + 33 Gln-tRNA(Gln) + 22 Gly-tRNA(Gly) + 49 Lys-tRNA(Lys) + 28 Phe-tRNA(Phe) + 22 Pro-tRNA(Pro) + 35 Ser-tRNA(Ser) + 30 Thr-tRNA(Thr) + 41 Asp-tRNA(Asp) + 23 s_0428 + 40 s_0748 => 2314 H+ + 1157 ADP + 2314 phosphate + 1157 GDP + 32 tRNA(Val), cytoplasmic + 42 tRNA(Ile), cytoplasmic + 74 tRNA(Leu), cytoplasmic + 3 tRNA(Trp), cytoplasmic + 10 tRNA(Met), cytoplasmic + 8 tRNA(Cys), cytoplasmic + 10 tRNA(His), cytoplasmic + 19 tRNA(Tyr), cytoplasmic + 18 tRNA(Ala), cytoplasmic + 39 tRNA(Asn), cytoplasmic + 33 tRNA(Gln), cytoplasmic + 22 tRNA(Gly), cytoplasmic + 49 tRNA(Lys), cytoplasmic + 28 tRNA(Phe), cytoplasmic + 22 tRNA(Pro), cytoplasmic + 35 tRNA(Ser), cytoplasmic + 30 tRNA(Thr), cytoplasmic + 41 tRNA(Asp), cytoplasmic + 23 s_1583 + 40 s_1591 + KLMA 60344 peptide  (cytoplasm)

16258. r_KLMA_60372_peptide_translation
   1807 ATP + 3614 H2O + 1807 GTP + 48 Val-tRNA(Val) + 74 Ile-tRNA(Ile) + 112 Leu-tRNA(Leu) + 4 Trp-tRNA(Trp) + 17 Met-tRNA(Met) + 14 Cys-tRNA(Cys) + 14 His-tRNA(His) + 29 Tyr-tRNA(Tyr) + 34 Ala-tRNA(Ala) + 57 Asn-tRNA(Asn) + 31 Gln-tRNA(Gln) + 18 Gly-tRNA(Gly) + 90 Lys-tRNA(Lys) + 36 Phe-tRNA(Phe) + 33 Pro-tRNA(Pro) + 73 Ser-tRNA(Ser) + 44 Thr-tRNA(Thr) + 74 Asp-tRNA(Asp) + 23 s_0428 + 78 s_0748 => 3614 H+ + 1807 ADP + 3614 phosphate + 1807 GDP + 48 tRNA(Val), cytoplasmic + 74 tRNA(Ile), cytoplasmic + 112 tRNA(Leu), cytoplasmic + 4 tRNA(Trp), cytoplasmic + 17 tRNA(Met), cytoplasmic + 14 tRNA(Cys), cytoplasmic + 14 tRNA(His), cytoplasmic + 29 tRNA(Tyr), cytoplasmic + 34 tRNA(Ala), cytoplasmic + 57 tRNA(Asn), cytoplasmic + 31 tRNA(Gln), cytoplasmic + 18 tRNA(Gly), cytoplasmic + 90 tRNA(Lys), cytoplasmic + 36 tRNA(Phe), cytoplasmic + 33 tRNA(Pro), cytoplasmic + 73 tRNA(Ser), cytoplasmic + 44 tRNA(Thr), cytoplasmic + 74 tRNA(Asp), cytoplasmic + 23 s_1583 + 78 s_1591 + KLMA 60372 peptide  (cytoplasm)

16259. r_KLMA_60380_peptide_translation
   383 ATP + 766 H2O + 383 GTP + 13 Val-tRNA(Val) + 15 Ile-tRNA(Ile) + 16 Leu-tRNA(Leu) + Trp-tRNA(Trp) + 9 Met-tRNA(Met) + Cys-tRNA(Cys) + 3 His-tRNA(His) + 8 Tyr-tRNA(Tyr) + 10 Ala-tRNA(Ala) + 16 Asn-tRNA(Asn) + 7 Gln-tRNA(Gln) + 12 Gly-tRNA(Gly) + 9 Lys-tRNA(Lys) + 12 Phe-tRNA(Phe) + 7 Pro-tRNA(Pro) + 19 Ser-tRNA(Ser) + 9 Thr-tRNA(Thr) + 9 Asp-tRNA(Asp) + 6 s_0428 + 9 s_0748 => 766 H+ + 383 ADP + 766 phosphate + 383 GDP + 13 tRNA(Val), cytoplasmic + 15 tRNA(Ile), cytoplasmic + 16 tRNA(Leu), cytoplasmic + tRNA(Trp), cytoplasmic + 9 tRNA(Met), cytoplasmic + tRNA(Cys), cytoplasmic + 3 tRNA(His), cytoplasmic + 8 tRNA(Tyr), cytoplasmic + 10 tRNA(Ala), cytoplasmic + 16 tRNA(Asn), cytoplasmic + 7 tRNA(Gln), cytoplasmic + 12 tRNA(Gly), cytoplasmic + 9 tRNA(Lys), cytoplasmic + 12 tRNA(Phe), cytoplasmic + 7 tRNA(Pro), cytoplasmic + 19 tRNA(Ser), cytoplasmic + 9 tRNA(Thr), cytoplasmic + 9 tRNA(Asp), cytoplasmic + 6 s_1583 + 9 s_1591 + KLMA 60380 peptide  (cytoplasm)